rBioNetDB (TheMEMOLab/SalmonMicrobialGenomeAtlas_SMGA): ROS Detoxification
Organism: an organism or community that the file does not name
5 reactions.
The model file names no subsystems; reactions are grouped by the subsystem or pathway that their identifiers have in BiGG, VMH, KEGG or MetaCyc, so a group may be only a fragment of its pathway.

1. CCP, EC 1.11.1.5
   2 H+ + Hydrogen peroxide + 2 Ferrocytochrome C => 2 H2O + 2 Ferricytochrome c  (cytosol)

2. r0010
   2 Hydrogen peroxide => O2 + 2 H2O  (cytosol)

3. Superoxide dismutase (SPODM), EC 1.15.1.1
   2 H+ + 2 Superoxide anion => O2 + Hydrogen peroxide  (cytosol)

4. Superoxide dismutase, extracellular (SPODMe), EC 1.15.1.1
   2 H+ + 2 Superoxide anion => O2 + Hydrogen peroxide  (extracellular space)

5. Superoxide dismutase, nuclear (SPODMn), EC 1.15.1.1
   2 H+ + 2 Superoxide anion => Hydrogen peroxide + O2  (compartment n)